AGORA 1.03 Blautia wexlerae DSM 19850: Plant polysaccharide degradation
Organism: Blautia wexlerae DSM 19850
6 reactions and 9 genes.

1. arabinotriose arabinosidase
   Arabinotriose + 2 H2O -> 3 L-arabinose  (extracellular space)
   Genes: (g.207068.CDS.1055 or g.207068.CDS.1158) or g.207068.CDS.1664

2. Alpha-galactosidase (EC 3.2.1.22)
   H2O + mannotriose (beta-1,4) <-> D-Galactose + Melibiose  (cytosol)
   Genes: g.207068.CDS.1570 or g.207068.CDS.1284

3. a-galactosidase (stachyose)
   H2O + Stachyose <-> D-Galactose + Raffinose  (cytosol)
   Genes: g.207068.CDS.1284 or g.207068.CDS.1570

4. Raffinose galactohydrolase, EC 3.2.1, 3.2.1.22
   H2O + Raffinose -> D-Galactose + Sucrose  (cytosol)
   Genes: g.207068.CDS.1284 or g.207068.CDS.1570

5. sucrose hydrolyzing enzyme, EC 2.4.1.10, 2.4.1.4, 2.4.1.9
   H2O + Sucrose -> D-Fructose + D-glucose  (cytosol)
   Genes: (g.207068.CDS.4051 or g.207068.CDS.3053) or (g.207068.CDS.2861 or g.207068.CDS.1264)

6. a-galactosidase (melibiose), EC 3.2.1.22
   H2O + Melibiose -> D-Galactose + D-glucose  (cytosol)
   Genes: g.207068.CDS.1284 or g.207068.CDS.1570